AGORA 1.03 Eubacterium ramulus ATCC 29099: Methionine and cysteine metabolism
Organism: Eubacterium ramulus ATCC 29099
12 reactions and 14 genes.

1. Adenosylhomocysteinase
   S-Adenosyl-L-homocysteine + Water <=> Adenosine + L-homocysteine  (cytosol)
   Genes: g.208433.CDS.1482 or g.208433.CDS.2320

2. O-Acetyl-L-homoserine acetate-lyase
   O-Acetyl-L-homoserine + Reduced thioredoxin + thiosulfate(2-) <=> acetate + proton + L-homocysteine + Sulfite + Oxidized thioredoxin  (cytosol)
   Genes: g.208433.CDS.1511 or g.208433.CDS.189

3. cysteine synthase (Thiosulfate)
   O-Acetyl-L-serine + Reduced thioredoxin + thiosulfate(2-) <=> acetate + L-cysteine + proton + Sulfite + Oxidized thioredoxin  (cytosol)
   Genes: g.208433.CDS.603

4. Methionine Synthase, EC 2.1.1.13
   5-Methyltetrahydrofolate + L-homocysteine => proton + L-methionine + 5,6,7,8-Tetrahydrofolate  (cytosol)
   Genes: g.208433.CDS.2553 or g.208433.CDS.2020

5. Methionine Adenosyltransferase, EC 2.5.1.6
   ATP + Water + L-methionine => S-Adenosyl-L-methionine + hydrogenphosphate + Diphosphate  (cytosol)
   Genes: g.208433.CDS.939 or g.208433.CDS.2887

6. S-adenosylhomocysteine nucleosidase reversible, EC 3.2.2.9
   S-Adenosyl-L-homocysteine + Water <=> Adenine + S-Ribosyl-L-homocysteine  (cytosol)
   Genes: g.208433.CDS.1705 and g.208433.CDS.1705

7. O-acetylhomoserine (thiol)-lyase, EC 2.5.1.49
   O-Acetyl-L-homoserine + Hydrogen sulfide => acetate + proton + L-homocysteine  (cytosol)
   Genes: g.208433.CDS.1511 or g.208433.CDS.189

8. homoserine O-succinyltransferase, EC 2.3.1.46
   L-homoserine + Succinyl-CoA => Coenzyme A + O-Succinyl-L-homoserine  (cytosol)
   Genes: g.208433.CDS.3183

9. O-succinylhomoserine lyase (H2S), irreversible, EC 2.5.1.-, 2.5.1.48
   Hydrogen sulfide + O-Succinyl-L-homoserine => proton + L-homocysteine + Succinate  (cytosol)
   Genes: g.208433.CDS.1511 or g.208433.CDS.189

10. Serine acetyltransferase (EC 2.3.1.30)
   Acetyl-CoA + L-serine => O-Acetyl-L-serine + Coenzyme A  (cytosol)
   Genes: g.208433.CDS.558

11. cysteine synthase, EC 2.5.1.47, 2.5.1.65
   O-Acetyl-L-serine + Hydrogen sulfide => acetate + L-cysteine + proton  (cytosol)
   Genes: g.208433.CDS.603

12. L-Serine Ammonia-Lyase Ec:4.3.1.17
   L-serine => Ammonium + pyruvate  (cytosol)
   Genes: g.208433.CDS.500 and g.208433.CDS.147

Genes: g.208433.CDS.1482, g.208433.CDS.2320, g.208433.CDS.1705, g.208433.CDS.1511, g.208433.CDS.189, g.208433.CDS.603, g.208433.CDS.3183, g.208433.CDS.939, g.208433.CDS.2887, g.208433.CDS.2553, g.208433.CDS.2020, g.208433.CDS.558, g.208433.CDS.500, g.208433.CDS.147